A KEGG organism pathway
Organism: Arsenophonus apicola aApi_AU (Prokaryotes > Bacteria > Enterobacteria > Arsenophonus)
Genes are placed on KEGG's reference pathway by orthology. The organism may not use every step.
Only part of this genome's gene assignments is listed here.

Reactions:
* Chorismate <=> Isochorismate (R01717, EC 5.4.4.2). Catalysed by menaquinone-specific isochorismate synthase: menF (QG404_06710).
* 2,3-Dihydroxybenzoate => Enterochelin. 6 ATP + 3 2,3-Dihydroxybenzoate + 3 L-Serine <=> Enterochelin + 6 AMP + 6 Diphosphate (R07644, EC 6.3.2.14). Catalysed by enterobactin synthetase component D / holo-[acyl-carrier protein] synthase: QG404_01470.

Name of this pathway: Biosynthesis of siderophore group nonribosomal peptides - Arsenophonus apicola aApi_AU
KEGG pathway aapc01053
Class: Metabolism > Metabolism of terpenoids and polyketides
